Tryptophan metabolism in an organism or community that the file does not name
Subsystem of SRR9275185.asm1 (Gibbons-Lab/2021_microbiome_course_data), a genome-scale metabolic model of an organism or community that the file does not name. It holds 3 reactions and 5 genes.
The model file names no subsystems; reactions are grouped by the subsystem or pathway that their identifiers have in BiGG, VMH, KEGG or MetaCyc, so a group may be only a fragment of its pathway.

reaction | equation | compartment | EC | gene rule | PMID
Aldehyde dehydrogenase (indole-3-acetaldehyde, NAD) | H2O + Indole 3 acetaldehyde + NAD+ → 2 H+ + Indole 3 acetate + NADH | cytosol | 1.2.1.3 | k141_39_168 | -
ODH2E | 2 Oxoadipate + CoA + NAD+ → CO2 + Glutaryl-CoA mitochondria + NADH | cytosol | - | - | -
Tryptophan transaminase | 2-Oxoglutarate + L-Tryptophan ⇌ L-Glutamate + Indolepyruvate | cytosol | 2.6.1.27 | k141_34_30 or k141_39_187 or k141_3_25 or k141_46_15 | -